Starch and sucrose metabolism - Zymomonas mobilis subsp. pomaceae ATCC 29192
KEGG pathway zmp00500
Organism: Zymomonas mobilis subsp. pomaceae ATCC 29192 (Prokaryotes > Bacteria > Alphaproteobacteria > Zymomonas)
Genes are placed on KEGG's reference pathway by orthology. The organism may not use every step.
Class: Metabolism > Carbohydrate metabolism

Reactions
* D-Glucose 1-phosphate => UDP-glucose. UTP + D-Glucose 1-phosphate <=> Diphosphate + UDP-glucose (R00289, EC 2.7.7.9). Catalysed by UTP--glucose-1-phosphate uridylyltransferase: Zymop_1359.
* D-Glucose => D-Glucose 6-phosphate. ATP + D-Glucose <=> ADP + D-Glucose 6-phosphate (R00299, EC 2.7.1.2). Catalysed by glucokinase: Zymop_0830.
* D-Glucose 6-phosphate <=> D-Fructose 6-phosphate (R00771, EC 5.3.1.9). Catalysed by glucose-6-phosphate isomerase: Zymop_0095.
* Cellobiose => D-Glucose 1-phosphate + D-Glucose. Cellobiose + Orthophosphate <=> D-Glucose 1-phosphate + D-Glucose (R00952, EC 2.4.1.20). Catalysed by cellobiose phosphorylase: Zymop_0646.
* Sucrose => D-Glucose + D-Fructose. Sucrose + H2O <=> D-Fructose + D-Glucose (R00801, EC 3.2.1.26). Catalysed by beta-fructofuranosidase: Zymop_0326.
* D-Fructose => D-Fructose 6-phosphate. ATP + D-Fructose <=> ADP + D-Fructose 6-phosphate (R00760, EC 2.7.1.4). Catalysed by fructokinase: Zymop_1398.
* Sucrose 6-phosphate => D-Fructose + D-Glucose 6-phosphate. Sucrose 6-phosphate + H2O <=> D-Fructose + D-Glucose 6-phosphate (R03921, EC 3.2.1.26). Catalysed by beta-fructofuranosidase: Zymop_0326.
* Sucrose => Levan + D-Glucose. D-Glucose + Levan <=> Sucrose + Levan (R05140, EC 2.4.1.10). Catalysed by levansucrase: Zymop_0827, Zymop_0828.
* Levan <=> Levanbiose (R11311, EC 3.2.1.65). Catalysed by levanase: Zymop_1171.
* UDP-glucose => Cellulose. UDP-glucose + Cellulose <=> UDP + Cellulose (R02889, EC 2.4.1.12). Catalysed by cellulose synthase (UDP-forming): Zymop_0206.

Compounds on the reference map, across all species
beta-D-Glucose 1-phosphate; alpha,alpha'-Trehalose 6-phosphate; alpha-D-Glucose 1,6-bisphosphate; (2,1-beta-D-Fructosyl)n; 6-Phospho-beta-D-glucosyl-(1,4)-D-glucose; 1-alpha-D-[(1->4)-alpha-D-Glucosyl](n-1)-alpha-D-glucopyranoside; alpha-Maltose 1-phosphate

Related pathways
* Amino sugar and nucleotide sugar metabolism
